Transport, Inner Membrane in Staphylococcus pseudintermedius HKU10-03
Subsystem of KBase model GCF_000185885.1, a genome-scale metabolic model of Staphylococcus pseudintermedius HKU10-03. It holds 31 reactions and 39 genes.
The model file names no subsystems; reactions are grouped by the subsystem or pathway that their identifiers have in BiGG, VMH, KEGG or MetaCyc, so a group may be only a fragment of its pathway.

1. D-glucosamine transport via PEP:Pyr PTS (rxn05569_c0)
   Phosphoenolpyruvate [cytosol] + GLUM [extracellular space] ⇌ Pyruvate [cytosol] + D-Glucosamine phosphate [cytosol]
   Genes: SPSINT_RS04045

2. D-fructose transport via PEP:Pyr PTS (rxn05560_c0)
   Phosphoenolpyruvate [cytosol] + D-Fructose [extracellular space] ⇌ Pyruvate [cytosol] + D-fructose-1-phosphate [cytosol]
   Genes: SPSINT_RS02170 and SPSINT_RS04045

3. mannitol transport via PEP:Pyr PTS (rxn05617_c0)
   Phosphoenolpyruvate [cytosol] + D-Mannitol [extracellular space] ⇌ Pyruvate [cytosol] + D-mannitol-1-phosphate [cytosol]
   Genes: SPSINT_RS09280 and SPSINT_RS09290 and SPSINT_RS04045

4. maltose transport via PEP:Pyr PTS (rxn05607_c0)
   Phosphoenolpyruvate [cytosol] + Maltose [extracellular space] ⇌ Pyruvate [cytosol] + maltose-6-phosphate [cytosol]
   Genes: SPSINT_RS01315 and SPSINT_RS04045

5. sucrose transport via PEP:Pyr PTS (rxn05655_c0)
   Phosphoenolpyruvate [cytosol] + Sucrose [extracellular space] ⇌ Pyruvate [cytosol] + 6-Phosphosucrose [cytosol]
   Genes: SPSINT_RS04045 and SPSINT_RS10445

6. Galactitol transport via PEP:Pyr PTS (rxn05567_c0)
   Phosphoenolpyruvate [cytosol] + Dulcose [extracellular space] ⇌ Pyruvate [cytosol] + Galactitol 1-phosphate [cytosol]
   Genes: SPSINT_RS04045

7. N-Acetyl-D-glucosamine transport via PEP:Pyr PTS (rxn05485_c0)
   Phosphoenolpyruvate [cytosol] + N-Acetyl-D-glucosamine [extracellular space] ⇌ Pyruvate [cytosol] + N-Acetyl-D-glucosamine 6-phosphate [cytosol]
   Genes: SPSINT_RS04045

8. arbutin transport via PEP:Pyr PTS (rxn05501_c0)
   Phosphoenolpyruvate [cytosol] + Ursin [extracellular space] ⇌ Pyruvate [cytosol] + Arbutin-6P [cytosol]
   Genes: SPSINT_RS04045

9. D-sorbitol transport via PEP:Pyr PTS (rxn10184_c0)
   Phosphoenolpyruvate [cytosol] + Sorbitol [extracellular space] ⇌ Pyruvate [cytosol] + Sorbitol 6-phosphate [cytosol]
   Genes: SPSINT_RS04045

10. D-mannose transport via PEP:Pyr PTS (rxn05610_c0)
   Phosphoenolpyruvate [cytosol] + D-Mannose [extracellular space] ⇌ Pyruvate [cytosol] + D-mannose-6-phosphate [cytosol]
   Genes: SPSINT_RS03650 or (SPSINT_RS04045 and SPSINT_RS11170)

11. D-glucose transport via PEP:Pyr PTS (rxn05226_c0)
   D-Glucose [extracellular space] + Phosphoenolpyruvate [cytosol] ⇌ Pyruvate [cytosol] + D-glucose-6-phosphate [cytosol]
   Genes: (SPSINT_RS11890 and SPSINT_RS05515 and SPSINT_RS05745) or (SPSINT_RS05745 and SPSINT_RS11890 and SPSINT_RS05515 and SPSINT_RS04045) or SPSINT_RS01315

12. trehalose transport via PEP:Pyr PTS (rxn02005_c0)
   Phosphoenolpyruvate [cytosol] + TRHL [extracellular space] ⇌ Pyruvate [cytosol] + Trehalose 6-phosphate [cytosol]
   Genes: SPSINT_RS04045 and SPSINT_RS00670

13. Na+/glutamate symport (rxn05298_c0)
   L-Glutamate [extracellular space] + Na+ [extracellular space] ⇌ L-Glutamate [cytosol] + Na+ [cytosol]
   Genes: SPSINT_RS08025 or SPSINT_RS10255

14. D-gluconate transport via proton symport, reversible (rxn05571_c0)
   H+ [extracellular space] + GLCN [extracellular space] ⇌ H+ [cytosol] + GLCN [cytosol]
   Genes: SPSINT_RS08600

15. arginine/ornithine antiporter (rxn10131_c0)
   L-Arginine [extracellular space] + Ornithine [cytosol] ⇌ L-Arginine [cytosol] + Ornithine [extracellular space]
   Genes: SPSINT_RS12130

16. nonpolar-amino-acid-transporting ATPase (rxn05219_c0), EC 3.6.3.22
   H2O [cytosol] + ATP [cytosol] + L-Methionine [extracellular space] → ADP [cytosol] + Phosphate [cytosol] + L-Methionine [cytosol] + H+ [cytosol]
   Genes: SPSINT_RS02770 and SPSINT_RS00200 and SPSINT_RS02780 and SPSINT_RS02775 and SPSINT_RS00195

17. spermidine transport via ABC system (rxn05175_c0), EC 3.6.3.31
   H2O [cytosol] + ATP [cytosol] + Spermidine [extracellular space] → ADP [cytosol] + Phosphate [cytosol] + H+ [cytosol] + Spermidine [cytosol]
   Genes: SPSINT_RS04150 and SPSINT_RS04135 and SPSINT_RS04140 and SPSINT_RS04145

18. D-methionine transport via ABC system (rxn05183_c0), EC 7.4.2.j
   H2O [cytosol] + ATP [cytosol] + D-Methionine [extracellular space] → ADP [cytosol] + Phosphate [cytosol] + H+ [cytosol] + D-Methionine [cytosol]
   Genes: SPSINT_RS02770 and SPSINT_RS00200 and SPSINT_RS02780 and SPSINT_RS02775 and SPSINT_RS00195

19. putrescine transport via ABC system (rxn05163_c0), EC 3.6.3.31
   H2O [cytosol] + ATP [cytosol] + Putrescine [extracellular space] → ADP [cytosol] + Phosphate [cytosol] + H+ [cytosol] + Putrescine [cytosol]
   Genes: SPSINT_RS04150 and SPSINT_RS04135 and SPSINT_RS04140 and SPSINT_RS04145

20. L-arabinose transport via ABC system (rxn05173_c0)
   H2O [cytosol] + ATP [cytosol] + L-Arabinose [extracellular space] → ADP [cytosol] + Phosphate [cytosol] + H+ [cytosol] + L-Arabinose [cytosol]
   Genes: SPSINT_RS12005

21. ATP phosphohydrolase (disaccharide-importing) (rxn05608_c0), EC 3.6.3.18
   H2O [cytosol] + ATP [cytosol] + Amylotriose [extracellular space] → ADP [cytosol] + Phosphate [cytosol] + H+ [cytosol] + Amylotriose [cytosol]
   Genes: SPSINT_RS12015 and SPSINT_RS12020 and SPSINT_RS12010

22. Maltose-ABC transport (rxn05170_c0), EC 3.6.3.18, 3.6.3.19, 3.A.1.1.-
   H2O [cytosol] + ATP [cytosol] + Maltose [extracellular space] → ADP [cytosol] + Phosphate [cytosol] + H+ [cytosol] + Maltose [cytosol]
   Genes: SPSINT_RS12005 or (SPSINT_RS12015 and SPSINT_RS12020 and SPSINT_RS12010)

23. Glycine betaine transport via ABC system (rxn05181_c0), EC 3.A.1.12.-
   H2O [cytosol] + ATP [cytosol] + BET [extracellular space] → ADP [cytosol] + Phosphate [cytosol] + H+ [cytosol] + BET [cytosol]
   Genes: SPSINT_RS02280 or SPSINT_RS02285 or SPSINT_RS02280

24. formate transport in via proton symport (rxn05559_c0)
   Formate [extracellular space] + H+ [extracellular space] ⇌ Formate [cytosol] + H+ [cytosol]
   Genes: SPSINT_RS10090 and SPSINT_RS10570

25. nonpolar-amino-acid-transporting ATPase (rxn05165_c0), EC 3.6.3.22
   H2O [cytosol] + ATP [cytosol] + L-Proline [extracellular space] → ADP [cytosol] + Phosphate [cytosol] + H+ [cytosol] + L-Proline [cytosol]
   Genes: SPSINT_RS02285

26. manganese transport in via proton symport (rxn05618_c0), EC 2.A.55.-.-
   Mn2+ [extracellular space] + H+ [extracellular space] → Mn2+ [cytosol] + H+ [cytosol]
   Genes: SPSINT_RS11335

27. monosaccharide-transporting ATPase (rxn05160_c0), EC 3.6.3.17
   H2O [cytosol] + ATP [cytosol] + D-Ribose [extracellular space] → ADP [cytosol] + Phosphate [cytosol] + H+ [cytosol] + D-Ribose [cytosol]
   Genes: (SPSINT_RS04530 and SPSINT_RS11540) or SPSINT_RS04535

28. Crotono-betaine ABC transport (rxn05192_c0)
   H2O [cytosol] + ATP [cytosol] + crotonobetaine [extracellular space] → ADP [cytosol] + Phosphate [cytosol] + H+ [cytosol] + crotonobetaine [cytosol]
   Genes: SPSINT_RS02280

29. maltohexaose transport via ABC system (rxn10174_c0)
   H2O [cytosol] + ATP [cytosol] + Maltohexaose [extracellular space] → ADP [cytosol] + Phosphate [cytosol] + H+ [cytosol] + Maltohexaose [cytosol]
   Genes: SPSINT_RS12015 or SPSINT_RS12020 or SPSINT_RS12010

30. thiamine transport via ABC system (rxn05177_c0), EC 7.6.2.p
   H2O [cytosol] + ATP [cytosol] + Thiamin [extracellular space] → ADP [cytosol] + Phosphate [cytosol] + H+ [cytosol] + Thiamin [cytosol]
   Genes: SPSINT_RS04015 and SPSINT_RS04010

31. D-Glucose-ABC transport (rxn05147_c0), EC 7.5.2.-
   H2O [cytosol] + ATP [cytosol] + D-Glucose [extracellular space] → ADP [cytosol] + Phosphate [cytosol] + D-Glucose [cytosol] + H+ [cytosol]
   Genes: SPSINT_RS12005